One subsystem of EMBL GEMs Rubrobacter aplysinae RV113, a genome-scale metabolic model of Rubrobacter aplysinae RV113: 7 reactions and 5 genes.
The model file names no subsystems; reactions are grouped by the subsystem or pathway that their identifiers have in BiGG, VMH, KEGG or MetaCyc, so a group may be only a fragment of its pathway.

reaction | equation | compartment | EC | gene rule | PMID
Allantoinase | Allantoin + H2O => Allantoate + H+ | cytosol | 3.5.2.5 | WP_047864257.1 | -
Carbamate kinase | ATP + CO2 + Ammonium <=> ADP + Carbamoyl phosphate + 2 H+ | cytosol | 2.7.2.2 | WP_047863872.1 | -
Cyanate aminohydrolase | Cyanate + 3 H+ + Bicarbonate => 2 CO2 + Ammonium | cytosol | 4.2.1.104 | WP_047864291.1 | -
GLYCL 2 | CO2 + 5,10-Methylenetetrahydrofolate + NADH + Ammonium => Glycine + NAD+ + 5,6,7,8-Tetrahydrofolate | cytosol | 2.1.2.10 | WP_047864922.1 | -
Ferredoxin-Nitrite Reductase | 8 H+ + Nitrite + 6 Reduced ferredoxin => 2 H2O + Ammonium + 6 Oxidized ferredoxin | cytosol | 1.7.7.1 | WP_084709198.1 | -
Nitrite Reductase (Ubiquinole-8, periplasm) | 3 Ubiquinol-8 [cytosol] + 2 H+ [periplasm] + Nitrite [periplasm] => 3 Ubiquinone-8 [cytosol] + 2 H2O [periplasm] + Ammonium [periplasm] | several | - | - | -
Ureidoglycolate hydrolase | 2 H+ + H2O + (-)-Ureidoglycolate => CO2 + Glyoxylate + 2 Ammonium | cytosol | 3.5.3.19 | - | -

Genes: WP_047864257.1, WP_047863872.1, WP_047864291.1, WP_047864922.1, WP_084709198.1

Subsystem: Nitrogen metabolism